One subsystem of Path2Models BMID000000140330, a genome-scale metabolic model of Nostoc sp. (strain PCC 7120 / UTEX 2576): 1 reaction and 3 genes.
The model assigns no subsystems; reactions are grouped by the KEGG pathway of their KEGG reaction, so a group may be only a fragment of its pathway. Arrows are two-way because the pipeline did not curate directions.

reaction | equation | compartment | EC | gene rule | PMID
L-tyrosine:2-oxoglutarate aminotransferase | 2-oxoglutarate + L-tyrosine zwitterion <-> 3-(4-hydroxyphenyl)pyruvate + L-glutamate | intracellular | 2.6.1.1, 2.6.1.5, 2.6.1.57, 2.6.1.9 | alr4853 or all4966 or alr2092 | -

Subsystem: Novobiocin biosynthesis